Acinetobacter baumannii ATCC 17978 SEED model (ModelSEED/ProjectNotebooks): Threonine and Homoserine Biosynthesis
Organism: Acinetobacter baumannii ATCC 17978
4 reactions and 5 genes.

1. L-Homoserine:NAD+ oxidoreductase (rxn01301), EC 1.1.1.3
   NAD + L-Homoserine ⇌ NADH + H+ + L-Aspartate4-semialdehyde  (cytosol)
   Genes: peg.1796 or peg.253

2. O-Phospho-L-homoserine phospho-lyase (adding water) (rxn01069), EC 4.2.3.1
   H2O + O-Phospho-L-homoserine → Phosphate + H+ + L-Threonine  (cytosol)
   Genes: peg.252

3. ATP:L-aspartate 4-phosphotransferase (rxn00337), EC 2.7.2.4
   ATP + L-Aspartate + H+ ⇌ ADP + 4-Phospho-L-aspartate  (cytosol)
   Genes: peg.1169

4. L-Aspartate-4-semialdehyde:NADP+ oxidoreductase (phosphorylating) (rxn01643), EC 1.2.1.11
   NADPH + 4-Phospho-L-aspartate → NADP + Phosphate + L-Aspartate4-semialdehyde  (cytosol)
   Genes: peg.428